Arginine and proline metabolism in Microbacterium sp. Leaf347
Subsystem of Microbacterium_sp__Leaf347_SEED_model (roschlec/phdproject), a genome-scale metabolic model of Microbacterium sp. Leaf347. It holds 30 reactions and 32 genes.
The model file names no subsystems; reactions are grouped by the subsystem or pathway that their identifiers have in BiGG, VMH, KEGG or MetaCyc, so a group may be only a fragment of its pathway.

1. Creatinine iminohydrolase (rxn02090_c0), EC 3.5.4.1, 3.5.4.21
   H2O + H+ + Creatinine <=> NH3 + N-Methylhydantoin  (cytosol_0)
   Genes: fig|1736347.4.peg.403

2. 1-Pyrroline-4-hydroxy-2-carboxylate aminohydrolase (decyclizing) (rxn01635_c0), EC 3.5.4.22
   NH3 + 2,5-Dioxopentanoate => H2O + H+ + 1-Pyrroline-4-hydroxy-2-carboxylate  (cytosol_0)
   Genes: fig|1736347.4.peg.405

3. gamma-glutamyl-gamma aminobutyric acid dehydrogenase (rxn05127_c0), EC 1.2.1.-
   H2O + NADP + gamma-glutamyl-gamma-butyraldehyde => NADPH + 2 H+ + gamma-Glutamyl-GABA  (cytosol_0)
   Genes: fig|1736347.4.peg.1493

4. N2-Acetyl-L-ornithine:2-oxoglutarate aminotransferase (rxn01637_c0), EC 2.6.1.11
   2-Oxoglutarate + N-Acetylornithine <=> L-Glutamate + 2-Acetamido-5-oxopentanoate  (cytosol_0)
   Genes: fig|1736347.4.peg.1831

5. ATP:L-glutamate 5-phosphotransferase (rxn00179_c0), EC 2.7.2.11
   ATP + L-Glutamate <=> ADP + L-Glutamyl 5-phosphate  (cytosol_0)
   Genes: fig|1736347.4.peg.243

6. L glutamate 5 semialdehyde NADP plus 5 oxidoreductase phosphorylating (rxn02373_c0), EC 1.2.1.41
   NADPH + H+ + L-Glutamyl 5-phosphate => NADP + Phosphate + L-Glutamate5-semialdehyde  (cytosol_0)
   Genes: fig|1736347.4.peg.242

7. L-glutamate 5-semialdehyde dehydratase (spontaneous) (rxn02374_c0)
   L-Glutamate5-semialdehyde => H2O + H+ + 1-Pyrroline-5-carboxylate  (cytosol_0)
   Genes: unknown gene

8. Proline dehydrogenase (rxn09188_c0), EC 1.5.99.8
   FAD + L-Proline <=> FADH2 + 1-Pyrroline-5-carboxylate  (cytosol_0)
   Genes: fig|1736347.4.peg.2207

9. L-Proline:NADP+ 5-oxidoreductase (rxn00931_c0), EC 1.5.1.2
   NADP + L-Proline <=> NADPH + 2 H+ + 1-Pyrroline-5-carboxylate  (cytosol_0)
   Genes: fig|1736347.4.peg.1584

10. L-Proline:NAD+ 5-oxidoreductase (rxn00929_c0), EC 1.5.1.2
   NAD + L-Proline <=> NADH + 2 H+ + 1-Pyrroline-5-carboxylate  (cytosol_0)
   Genes: fig|1736347.4.peg.1584

11. L-Ornithine:2-oxo-acid aminotransferase (rxn00467_c0), EC 2.6.1.13
   2-Oxoglutarate + Ornithine <=> L-Glutamate + L-Glutamate5-semialdehyde  (cytosol_0)
   Genes: fig|1736347.4.peg.2203

12. Acetyl-CoA:L-glutamate N-acetyltransferase (rxn00192_c0), EC 2.3.1.1
   Acetyl-CoA + L-Glutamate => CoA + H+ + N-Acetyl-L-glutamate  (cytosol_0)
   Genes: fig|1736347.4.peg.1833 or fig|1736347.4.peg.748 or fig|1736347.4.peg.431

13. N2-Acetyl-L-ornithine:L-glutamate N-acetyltransferase (rxn01636_c0), EC 2.3.1.35
   L-Glutamate + N-Acetylornithine <=> Ornithine + N-Acetyl-L-glutamate  (cytosol_0)
   Genes: fig|1736347.4.peg.1833

14. L ornithine carboxy lyase putrescine forming (rxn00470_c0), EC 4.1.1.17
   Ornithine + H+ => CO2 + Putrescine  (cytosol_0)
   Genes: fig|1736347.4.peg.1965

15. L ornithine ammonia lyase cyclizing L proline forming (rxn00471_c0), EC 4.3.1.12
   Ornithine => NH3 + L-Proline  (cytosol_0)
   Genes: fig|1736347.4.peg.920

16. L Arginine 4 aminobutanoate amidinotransferase (rxn01461_c0), EC 2.1.4.1
   L-Arginine + GABA <=> Ornithine + 4-Guanidinobutanoate  (cytosol_0)
   Genes: fig|1736347.4.peg.645 or fig|1736347.4.peg.2666 or fig|1736347.4.peg.1672

17. Carbamoyl-phosphate:L-ornithine carbamoyltransferase (rxn01019_c0), EC 2.1.3.3
   Ornithine + Carbamoylphosphate => Phosphate + H+ + Citrulline  (cytosol_0)
   Genes: fig|1736347.4.peg.1830

18. 4-Guanidinobutanoate amidinohydrolase (rxn01462_c0), EC 3.5.3.7
   H2O + 4-Guanidinobutanoate <=> Urea + GABA  (cytosol_0)
   Genes: fig|1736347.4.peg.2470

19. ATP:N-acetyl-L-glutamate 5-phosphotransferase (rxn01917_c0), EC 2.7.2.8
   ATP + N-Acetyl-L-glutamate <=> ADP + n-acetylglutamyl-phosphate  (cytosol_0)
   Genes: fig|1736347.4.peg.1832 or fig|1736347.4.peg.1832

20. N acetyl L glutamate 5 semialdehyde NADP plus 5 oxidoreductase phosphrylating (rxn02465_c0), EC 1.2.1.38
   NADPH + H+ + n-acetylglutamyl-phosphate => NADP + Phosphate + 2-Acetamido-5-oxopentanoate  (cytosol_0)
   Genes: fig|1736347.4.peg.1834

21. L-Glutamate 5-semialdehyde:NAD+ oxidoreductase (rxn00183_c0), EC 1.2.1.88, 1.5.1.12
   H2O + NAD + L-Glutamate5-semialdehyde => NADH + L-Glutamate + 2 H+  (cytosol_0)
   Genes: fig|1736347.4.peg.2207

22. L-Arginine amidinohydrolase (rxn00394_c0), EC 3.5.3.1
   H2O + L-Arginine => Ornithine + Urea  (cytosol_0)
   Genes: fig|1736347.4.peg.833

23. carbamoyl-phosphate:N2-acetyl-L-ornithine carbamoyltransferase (rxn05012_c0), EC 2.1.3.9
   Carbamoylphosphate + N-Acetylornithine => Phosphate + H+ + N-Acetyl-L-citrulline  (cytosol_0)
   Genes: fig|1736347.4.peg.644 or fig|1736347.4.peg.2665

24. trans 4 Hydroxy L proline acceptor oxidoreductase (rxn02359_c0), EC 1.5.-.-
   FAD + trans-4-Hydroxy-L-proline <=> FADH2 + 3-Hydroxy-L-1-pyrroline-5-carboxylate  (cytosol_0)
   Genes: fig|1736347.4.peg.2207

25. 4-Aminobutyraldehyde:NAD+ oxidoreductase (rxn01459_c0), EC 1.2.1.3
   H2O + NADP + 4-Aminobutanal => NADPH + 2 H+ + GABA  (cytosol_0)
   Genes: fig|1736347.4.peg.2010 or fig|1736347.4.peg.2318 or fig|1736347.4.peg.1641 or fig|1736347.4.peg.1322 or fig|1736347.4.peg.2371

26. 4-aminobutanal:NAD+ 1-oxidoreductase (rxn01851_c0), EC 1.2.1.-, 1.2.1.19, 1.2.1.3
   H2O + NAD + 4-Aminobutanal => NADH + 2 H+ + GABA  (cytosol_0)
   Genes: (fig|1736347.4.peg.1641 or fig|1736347.4.peg.2318 or fig|1736347.4.peg.2010 or fig|1736347.4.peg.2371 or fig|1736347.4.peg.1322) or fig|1736347.4.peg.1493

27. rxn05126 (rxn05126_c0), EC 1.2.1.-
   H2O + NAD + gamma-glutamyl-gamma-butyraldehyde => NADH + 2 H+ + gamma-Glutamyl-GABA  (cytosol_0)
   Genes: fig|1736347.4.peg.1493

28. Urea-1-carboxylate amidohydrolase (rxn00002_c0), EC 3.5.1.54
   H2O + 3 H+ + Allophanate => 2 CO2 + 2 NH3  (cytosol_0)
   Genes: unknown gene and fig|1736347.4.peg.560

29. Agmatine iminohydrolase (rxn01029_c0), EC 3.5.3.12
   H2O + Agmatine => NH3 + N-Carbamoylputrescine  (cytosol_0)
   Genes: fig|1736347.4.peg.913

30. N-Carbamoylputrescine amidohydrolase (rxn00853_c0), EC 3.5.1.53
   H2O + 2 H+ + N-Carbamoylputrescine => CO2 + NH3 + Putrescine  (cytosol_0)
   Genes: fig|1736347.4.peg.575